A KEGG organism pathway
Organism: Mycobacterium intracellulare subsp. yongonense (Prokaryotes > Bacteria > Actinomycetota > Mycobacterium)
Projected from a reference pathway through KEGG orthologs, so not all of it need apply to this organism.

[Genes]
OEM_09400: ku protein [K10979]
OEM_09450: ATP-dependent DNA ligase [K01971; EC 6.5.1.1]
OEM_29120: putative DNA ligase-like protein [K01971; EC 6.5.1.1]

The pathway described above: Non-homologous end-joining - Mycobacterium intracellulare subsp. yongonense
KEGG pathway myo03450
Class: Genetic Information Processing > Replication and repair
